myb71 (jotech/gapseq): norspermidine biosynthesis
Organism: an organism or community that the file does not name
3 reactions and 6 genes.

- ATP + L-Aspartate ⇌ ADP + 4-Phospho-L-aspartate in the cytosol. ATP:L-aspartate 4-phosphotransferase (EC 2.7.2.4), encoded by MYb71_1_2395.
- Phosphate + NADP + L-Aspartate4-semialdehyde ⇌ H+ + NADPH + 4-Phospho-L-aspartate in the cytosol. L-Aspartate-4-semialdehyde:NADP+ oxidoreductase (phosphorylating) (EC 1.2.1.11), encoded by MYb71_2_1590.
- L-Glutamate + L-Aspartate4-semialdehyde ⇌ 2-Oxoglutarate + L-2,4-Diaminobutyrate in the cytosol. L-2,4-diaminobutyrate:2-oxoglutarate 4-aminotransferase (EC 2.6.1.76), encoded by MYb71_1_1964 or MYb71_1_199 or MYb71_2_1408 or MYb71_2_1886.